Organism: Mus musculus
Category: Metabolic
Propagated by homology from PW034280

Description:
A triglyceride (TG, triacylglycerol, TAG, or triacylglyceride) is an ester derived from glycerol and three fatty acids. Triglycerides are the main constituents of body fat in humans and other animals, as well as vegetable fat. They are also present in the blood to enable the bidirectional transference of adipose fat and blood glucose from the liver, and are a major component of human skin oils. (Wikipedia) De novo biosynthesis of triglycerides is also known as the phosphatidic acid pathway, and it is mainly associated with the liver and adipose tissue. All membrane-localized enzymes are coloured dark green in the image. First, dihydroxyacetone phosphate (or glycerone phosphate) from glycolysis is used by the cytosolic enzyme glycerol-3-phosphate dehydrogenase [NAD(+)] to synthesize sn-glycerol 3-phosphate. Second, the mitochondrial outer membrane enzyme glycerol-3-phosphate acyltransferase esterifies an acyl-group to the sn-1 position of sn-glycerol 3-phosphate to form 1-acyl-sn-glycerol 3-phosphate (lysophosphatidic acid or LPA). The next three steps are localized to the endoplasmic reticulum membrane. The enzyme 1-acyl-sn-glycerol-3-phosphate acyltransferase converts LPA into phosphatidic acid (1,2-diacyl-sn-glycerol 3-phosphate) by esterifying an acyl-group to the sn-2 position of the glycerol backbone. Next, magnesium-dependent phosphatidate phosphatase catalyzes the conversion of phosphatidic acid into diacylglycerol. Last, the enzyme diacylglycerol O-acyltransferase synthesizes triacylglycerol from diacylglycerol and a fatty acyl-CoA.

Proteins:
Glycerol-3-phosphate dehydrogenase [NAD(+)], cytoplasmic (Gpd1, P13707); Glycerol-3-phosphate dehydrogenase [NAD(+)], cytoplasmic (Gpd1, Q5DTS5); Glycerol-3-phosphate acyltransferase; 1-acyl-sn-glycerol-3-phosphate acyltransferase

Genes in the diagram:
Gpam, Agpat1, Lpin1, Dgat1

Metabolites:
Coenzyme A; DG(18:3(6Z,9Z,12Z)/24:1(15Z)/0:0); Dihomo-γ-Linolenoyl-CoA; Dihydroxyacetone phosphate; Glycerol 3-phosphate; Hydrogen Ion; LysoPA(18:3(6Z,9Z,12Z)/0:0); NAD; NADH; Nervonoyl-CoA; PA(18:3(6Z,9Z,12Z)/24:1(15Z)); Phosphate; TG(18:3(6Z,9Z,12Z)/24:1(15Z)/20:3(8Z,11Z,14Z)); Water; γ-Linolenoyl-CoA

Reactions among these elements:
1. Dihydroxyacetone phosphate + NADH => Glycerol 3-phosphate + NAD; catalysed by Glycerol-3-phosphate dehydrogenase [NAD(+)], cytoplasmic (Gpd1)
2. γ-Linolenoyl-CoA + Glycerol 3-phosphate => Coenzyme A + LysoPA(18:3(6Z,9Z,12Z)/0:0); catalysed by Glycerol-3-phosphate acyltransferase (Gpam)
3. LysoPA(18:3(6Z,9Z,12Z)/0:0) + Nervonoyl-CoA => Coenzyme A + PA(18:3(6Z,9Z,12Z)/24:1(15Z)); catalysed by 1-Acyl-sn-glycerol-3-phosphate acyltransferase (Agpat2)
4. PA(18:3(6Z,9Z,12Z)/24:1(15Z)) + Water => DG(18:3(6Z,9Z,12Z)/24:1(15Z)/0:0) + Phosphate; catalysed by Phosphatidate phosphatase (Lpin1)
5. DG(18:3(6Z,9Z,12Z)/24:1(15Z)/0:0) + Dihomo-γ-Linolenoyl-CoA => TG(18:3(6Z,9Z,12Z)/24:1(15Z)/20:3(8Z,11Z,14Z)) + Coenzyme A; catalysed by Diacylglycerol O-acyltransferase

Pathway: De Novo Triacylglycerol Biosynthesis TG(18:3(6Z,9Z,12Z)/24:1(15Z)/20:3(8Z,11Z,14Z)) (PW142117)